Fatty Acid Metabolism in Staphylococcus pseudintermedius HKU10 03
Subsystem of EMBL GEMs Staphylococcus pseudintermedius HKU10 03, a genome-scale metabolic model of Staphylococcus pseudintermedius HKU10 03. It holds 7 reactions.
The model file names no subsystems; reactions are grouped by the subsystem or pathway that their identifiers have in BiGG, VMH, KEGG or MetaCyc, so a group may be only a fragment of its pathway.

- ATP + 7 CoA + 6 FAD + 6 H2O + 6 NAD+ + Tetradecanoate (n-C14:0) -> 7 Acetyl-CoA + AMP + 6 FADH2 + 6 H+ + 6 NADH + Diphosphate in the cytosol. Fatty acid oxidation (tetradecanoate), no gene assigned.
- ATP + 9 CoA + 7 FAD + 8 H2O + 8 NAD+ + Octadecenoate (n-C18:1) -> 9 Acetyl-CoA + AMP + 7 FADH2 + 8 H+ + 8 NADH + Diphosphate in the cytosol. FAO10, no gene assigned.
- ATP + 8 CoA + 6 FAD + 7 H2O + Hexadecenoate (n-C16:1) + 7 NAD+ -> 8 Acetyl-CoA + AMP + 6 FADH2 + 7 H+ + 7 NADH + Diphosphate in the cytosol. FAO11, no gene assigned.
- H2O + Phosphatidylethanolamine (dihexadecanoyl, n-C16:0) -> 2-Acyl-sn-glycero-3-phosphoethanolamine (n-C16:0) + H+ + Hexadecanoate (n-C16:0) in the cytosol. PLIPA1E160 (EC 3.1.1.32), no gene assigned.
- ATP + 8 CoA + 7 FAD + 7 H2O + Hexadecanoate (n-C16:0) + 7 NAD+ -> 8 Acetyl-CoA + AMP + 7 FADH2 + 7 H+ + 7 NADH + Diphosphate in the cytosol. Fatty acid oxidation (n-C16:0), no gene assigned.
- H2O + Phosphatidylethanolamine (dioctadecanoyl, n-C18:0) -> 2-Acyl-sn-glycero-3-phosphoethanolamine (n-C18:0) + H+ + Octadecanoate (n-C18:0) in the cytosol. PLIPA1E180 (EC 3.1.1.32), no gene assigned.
- ATP + 9 CoA + 8 FAD + 8 H2O + 8 NAD+ + Octadecanoate (n-C18:0) -> 9 Acetyl-CoA + AMP + 8 FADH2 + 8 H+ + 8 NADH + Diphosphate in the cytosol. Fatty acid oxidation (octadecanoate), no gene assigned.